Nicotinate and nicotinamide metabolism in Moraxella catarrhalis BBH18
Subsystem of KBase model GCF_000092265.1, a genome-scale metabolic model of Moraxella catarrhalis BBH18. It holds 12 reactions and 10 genes.
The model file names no subsystems; reactions are grouped by the subsystem or pathway that their identifiers have in BiGG, VMH, KEGG or MetaCyc, so a group may be only a fragment of its pathway.

1. Nicotinamide ribonucleotide phosphohydrolase, EC 3.1.3.5
   H2O + Nicotinamide ribonucleotide => Phosphate + N-Ribosylnicotinamide  (cytosol)
   Genes: MCR_RS01480

2. ATP:nicotinamide-nucleotide adenylyltransferase, EC 2.7.7.1, 2.7.7.18
   ATP + Nicotinamide ribonucleotide <=> NAD + PPi  (cytosol)
   Genes: MCR_RS07455

3. NADPH:NAD+ oxidoreductase (B-specific), EC 1.6.1.1, 1.6.1.2, 1.6.1.3
   NAD + NADPH <=> NADH + NADP  (cytosol)
   Genes: MCR_RS05005

4. ATP:NAD+ 2'-phosphotransferase, EC 2.7.1.23
   ATP + NAD <=> NADP + ADP + H+  (cytosol)
   Genes: MCR_RS02865

5. L-aspartate:oxygen oxidoreductase, EC 1.4.3.16
   O2 + L-Aspartate => H2O2 + H+ + Iminoaspartate  (cytosol)
   Genes: MCR_RS03635

6. glycerone phosphate:iminosuccinate alkyltransferase (cyclizing), EC 2.5.1.72
   Glycerone-phosphate + Iminoaspartate => 2 H2O + Phosphate + Quinolinate  (cytosol)
   Genes: MCR_RS03630

7. Nicotinate-nucleotide:pyrophosphate phosphoribosyltransferase (carboxylating), EC 2.4.2.19
   H+ + PRPP + Quinolinate => CO2 + PPi + Nicotinate ribonucleotide  (cytosol)
   Genes: MCR_RS03620

8. Nicotinate D-ribonucleotide phosphohydrolase, EC 3.1.3.5
   H2O + Nicotinate ribonucleotide => Phosphate + Nicotinate D-ribonucleoside  (cytosol)
   Genes: MCR_RS01480

9. ATP:nicotinamide-nucleotide adenylyltransferase, EC 2.7.7.1, 2.7.7.18
   ATP + Nicotinate ribonucleotide <=> PPi + Deamido-NAD  (cytosol)
   Genes: MCR_RS00760

10. Deamido-NAD+:L-glutamine amido-ligase (AMP-forming), EC 6.3.5.1
   H2O + ATP + L-Glutamine + Deamido-NAD => NAD + PPi + AMP + L-Glutamate + 2 H+  (cytosol)
   Genes: MCR_RS01575

11. deamido-NAD+:ammonia ligase (AMP-forming), EC 6.3.1.5, 6.3.5.1
   ATP + NH3 + Deamido-NAD => NAD + PPi + AMP + 2 H+  (cytosol)
   Genes: MCR_RS01575

12. Nicotinate D-ribonucleotide:diphosphate phosphoribosyltransferase, EC 2.4.2.11
   PPi + Nicotinate ribonucleotide <=> PRPP + Niacin  (cytosol)
   Genes: MCR_RS05215